m9-EX_fru_e:1.32Context_Model (extrevaro/e-merlin): Alternate Carbon and Nitrogen source, Dipeptide Metabolism
Organism: Pseudomonas putida KT2440
18 reactions and 4 genes.
The model file names no subsystems; reactions are grouped by the subsystem or pathway that their identifiers have in BiGG, VMH, KEGG or MetaCyc, so a group may be only a fragment of its pathway.

1. Aminopeptidase  Ala His
   L alaninylhistidine + H2O → L-Alanine + L-Histidine  (cytosol)
   Genes: PP_0980 or PP_2017

2. Aminopeptidase  Ala Leu
   L alaninylleucine + H2O → L-Alanine + L-Leucine  (cytosol)
   Genes: PP_0980 or PP_2017

3. Aminopeptidase  Ala Thr
   L alaninylthreonine + H2O → L-Alanine + L-Threonine  (cytosol)
   Genes: PP_0980 or PP_2017

4. Aminopeptidase  Ala Trp
   L alaninyltryptophan + H2O → L-Alanine + L-Tryptophan  (cytosol)
   Genes: PP_0980 or PP_2017

5. Hydrolysis of glycylycine for uptake
   Glycylglycine C4H8N2O3 + H2O → 2 Glycine  (cytosol)
   Genes: PP_0980 or PP_2017

6. Aminopeptidase  Gly Gln
   L glycinylglutamine + H2O → L-Glutamine + Glycine  (cytosol)
   Genes: PP_0980 or PP_2017

7. Aminopeptidase  Gly Glu
   L glycinylglutamate + H2O → L-Glutamate + Glycine  (cytosol)
   Genes: PP_0980 or PP_2017

8. Aminopeptidase  Gly Met
   L Glycinylmethionine + H2O → Glycine + L-Methionine  (cytosol)
   Genes: PP_0980 or PP_2017

9. Hydrolysis of glycylphenylalanine, EC 3.4.11.2, 3.4.13
   Glycylphenylalanine + H2O → Glycine + L-Phenylalanine  (cytosol)
   Genes: PP_0980 or PP_2017

10. Aminopeptidase  Gly Ser
   L glycinylserine + H2O → Glycine + L-Serine  (cytosol)
   Genes: PP_0980 or PP_2017

11. Aminopeptidase  His Gly
   H2O + L histidinylglycine → Glycine + L-Histidine  (cytosol)
   Genes: PP_0980 or PP_2017

12. Aminopeptidase  His His
   H2O + L histidinylhistidine → 2 L-Histidine  (cytosol)
   Genes: PP_0980 or PP_2017

13. Hydrolysis of Leucylleucine in the small intestine for cellular uptake, EC 3.4.13
   H2O + Leucylleucine → 2 L-Leucine  (cytosol)
   Genes: PP_0980 or PP_2017

14. Beta Alaninamide amidohydrolase
   Beta Alaninamide + H2O → Beta-Alanine + Ammonium  (cytosol)
   Genes: PP_3844 or PP_3846

15. Beta alanine L alanine dipeptidase
   Beta alanylL alanine + H2O → D-Alanine + L-Alanine  (cytosol)
   Genes: PP_3844

16. Beta alanine beta alanine dipeptidase
   Beta alanyl beta alanine + H2O → 2 D-Alanine  (cytosol)
   Genes: PP_3844

17. Beta alanine L glycine dipeptidase
   Beta alanylL glycine + H2O → D-Alanine + Glycine  (cytosol)
   Genes: PP_3844

18. Beta alanine L leucine dipeptidase
   Beta alanylL leucine + H2O → D-Alanine + L-Leucine  (cytosol)
   Genes: PP_3844